Staphylococcus aureus subsp. aureus MSSA476 SEED model (ModelSEED/ProjectNotebooks): Sialic Acid Metabolism
Organism: Staphylococcus aureus subsp. aureus MSSA476
6 reactions and 7 genes.

1. Acetyl-CoA:D-glucosamine-1-phosphate N-acetyltransferase, EC 2.3.1.157
   Acetyl-CoA + D-Glucosamine1-phosphate => CoA + H+ + N-Acetyl-D-glucosamine1-phosphate  (cytosol)
   Genes: peg.451

2. UTP:N-acetyl-alpha-D-glucosamine-1-phosphate uridylyltransferase, EC 2.7.7.23
   UTP + N-Acetyl-D-glucosamine1-phosphate <=> PPi + UDP-N-acetylglucosamine  (cytosol)
   Genes: peg.2047

3. UDP-N-acetyl-D-glucosamine 2-epimerase, EC 5.1.3.14
   UDP-N-acetylglucosamine <=> UDP-N-acetyl-D-mannosamine  (cytosol)
   Genes: peg.1991

4. N-Acetyl-D-glucosamine 6-phosphate 2-epimerase, EC 5.1.3.9
   N-Acetyl-D-glucosamine 6-phosphate <=> N-Acetylmannosamine 6-phosphate  (cytosol)
   Genes: peg.287

5. N-Acetylneuraminate pyruvate-lyase, EC 4.1.3.3
   Neu5Ac <=> Pyruvate + N-Acetyl-D-mannosamine  (cytosol)
   Genes: peg.284

6. D-Glucosamine 1-phosphate 1,6-phosphomutase, EC 5.4.2.10
   D-Glucosamine1-phosphate <=> D-Glucosamine phosphate  (cytosol)
   Genes: (peg.2357) or (peg.2038)